# De Novo Triacylglycerol Biosynthesis TG(16:0/20:3(5Z,8Z,11Z)/22:2(13Z,16Z)) (SMP0065374, PW066384)

Organism: Mus musculus
Category: Metabolite Pathway / Metabolic
Propagated by homology from SMP0017891

## Summary
A triglyceride (TG, triacylglycerol, TAG, or triacylglyceride) is an ester derived from glycerol and three fatty acids. Triglycerides are the main constituents of body fat in humans and other animals, as well as vegetable fat. They are also present in the blood to enable the bidirectional transference of adipose fat and blood glucose from the liver, and are a major component of human skin oils (Wikipedia). De novo biosynthesis of triglycerides is also known as the phosphatidic acid pathway, and it is mainly associated with the liver and adipose tissue. All membrane-localized enzymes are coloured dark green in the image. First, dihydroxyacetone phosphate (or glycerone phosphate) from glycolysis is used by the cytosolic enzyme glycerol-3-phosphate dehydrogenase [NAD(+)] to synthesize sn-glycerol 3-phosphate. Second, the mitochondrial outer membrane enzyme glycerol-3-phosphate acyltransferase esterifies an acyl-group to the sn-1 position of sn-glycerol 3-phosphate to form 1-acyl-sn-glycerol 3-phosphate (lysophosphatidic acid or LPA). The next three steps are localized to the endoplasmic reticulum membrane. The enzyme 1-acyl-sn-glycerol-3-phosphate acyltransferase converts LPA into phosphatidic acid (1,2-diacyl-sn-glycerol 3-phosphate) by esterifying an acyl-group to the sn-2 position of the glycerol backbone. Next, magnesium-dependent phosphatidate phosphatase catalyzes the conversion of phosphatidic acid into diacylglycerol. Last, the enzyme diacylglycerol O-acyltransferase synthesizes triacylglycerol from diacylglycerol and a fatty acyl-CoA.

## Proteins
Diacylglycerol O-acyltransferase 1 (Dgat1, Q9Z2A7); Glycerol-3-phosphate acyltransferase 1, mitochondrial (Gpam, Q61586); Phosphatidate phosphatase LPIN1 (Lpin1, Q91ZP3); 1-acyl-sn-glycerol-3-phosphate acyltransferase beta (Agpat2, Q8K3K7); Glycerol-3-phosphate dehydrogenase [NAD(+)], cytoplasmic (Gpd1, P13707)

## Metabolites
Coenzyme A; DG(16:0/20:3(5Z,8Z,11Z)/0:0); Dihydroxyacetone phosphate; Docosadienoyl-CoA; Glycerol 3-phosphate; Hydrogen Ion; LPA(16:0/0:0); Meadoyl-CoA; NAD; NADH; PA(16:0/20:3(5Z,8Z,11Z)); Palmityl-CoA; Phosphate; TG(16:0/20:3(5Z,8Z,11Z)/22:2(13Z,16Z)); Water

## Reactions and transport
1. NADH + Dihydroxyacetone phosphate + Hydrogen Ion => NAD + Glycerol 3-phosphate; catalysed by Glycerol-3-phosphate dehydrogenase [NAD(+)], cytoplasmic (Gpd1)
2. Palmityl-CoA + Glycerol 3-phosphate => Coenzyme A + LPA(16:0/0:0); catalysed by Glycerol-3-phosphate acyltransferase 1, mitochondrial (Gpam)
3. Transport: LPA(16:0/0:0) [Mitochondrial Outer Membrane] => LPA(16:0/0:0) [Endoplasmic Reticulum Membrane]
4. LPA(16:0/0:0) + Meadoyl-CoA => Coenzyme A + PA(16:0/20:3(5Z,8Z,11Z)); catalysed by 1-acyl-sn-glycerol-3-phosphate acyltransferase beta (Agpat2)
5. Water + PA(16:0/20:3(5Z,8Z,11Z)) => DG(16:0/20:3(5Z,8Z,11Z)/0:0) + Phosphate; catalysed by Phosphatidate phosphatase LPIN1 (Lpin1)
6. DG(16:0/20:3(5Z,8Z,11Z)/0:0) + Docosadienoyl-CoA => Coenzyme A + TG(16:0/20:3(5Z,8Z,11Z)/22:2(13Z,16Z)); catalysed by Diacylglycerol O-acyltransferase 1 (Dgat1)

## Linked pathways
Glycolysis via Dihydroxyacetone phosphate

## References
PMID 8944226, PMID 3027100, PMID 3755721, PMID 3015943, PMID 11792863, PMID 11138012, PMID 16141072